One subsystem of mit1002_rast_omegga.mdl.all_sequential_gf_bio1 (wosnat/alteromonas_curation_feb2025), a genome-scale metabolic model of an organism or community that the file does not name: 8 reactions and 6 genes.
The model file names no subsystems; reactions are grouped by the subsystem or pathway that their identifiers have in BiGG, VMH, KEGG or MetaCyc, so a group may be only a fragment of its pathway.

reaction | equation | compartment | EC | gene rule | PMID
Cadmium-translocating P-type ATPase | H2O [cytosol] + ATP [cytosol] + Cd2+ [cytosol] → ADP [cytosol] + Phosphate [cytosol] + H+ [cytosol] + Cd2+ [extracellular space] | several | 3.6.3.3, 3.6.3.46 | 275_gene and 318_gene | -
potassium irreversible transport via proton symporter | H+ [extracellular space] + K+ [extracellular space] ⇌ H+ [cytosol] + K+ [cytosol] | several | 2.A.37.-.- | 15_gene | -
Proton sodium antiport | H+ [cytosol] + Na+ [extracellular space] ⇌ H+ [extracellular space] + Na+ [cytosol] | several | - | (72_gene and 1947_gene) or 2494_gene | -
Mercury (Hg+2) ABC transporter (periplasm) | H2O [cytosol] + ATP [cytosol] + Hg2+ [cytosol] → ADP [cytosol] + Phosphate [cytosol] + H+ [cytosol] + Hg2+ [extracellular space] | several | - | 275_gene and 318_gene | -
ATP phosphohydrolase (ferric-ion-transporting) | H2O [cytosol] + ATP [cytosol] + fe3 [extracellular space] → ADP [cytosol] + Phosphate [cytosol] + H+ [cytosol] + fe3 [cytosol] | several | 3.6.3.30 | - | -
enterobactin Fe(III) binding (spontaneous) | Enterobactin + fe3 ⇌ Fe-enterochlin | extracellular space | - | - | -
calcium transport in/out via proton antiporter | Ca2+ [extracellular space] + H+ [cytosol] → Ca2+ [cytosol] + H+ [extracellular space] | several | 2.A.19.-.- | - | -
Chloride/proton antiport | H+ [cytosol] + 2 Cl- [extracellular space] → H+ [extracellular space] + 2 Cl- [cytosol] | several | - | - | -

Genes: 275_gene, 318_gene, 15_gene, 72_gene, 1947_gene, 2494_gene

Subsystem: Inorganic Ion Transport and Metabolism